Gut microbiome atlas model msp_0362: genome-scale metabolic model of Clostridium saudiense (metagenomic species pangenome msp_0362)
An automatically built model of a metagenomic species pangenome from the Human Gut Microbiome Atlas. It has no gene rules.

The model has 1744 reactions, 1674 metabolites and 0 genes. Metabolites by compartment: cytosol 1520, boundary 153, extracellularC 1.
The model file names no subsystems; reactions are grouped by the subsystem or pathway that their identifiers have in BiGG, VMH, KEGG or MetaCyc, so a group may be only a fragment of its pathway.

Subsystems (reactions, genes):
- Reactions with no subsystem: 531, 0
- Transport: 165, 0
- Exchange and demand reactions: 143, 0
- Purine metabolism: 67, 0
- Pyrimidine metabolism: 55, 0
- Porphyrin and chlorophyll metabolism: 45, 0
- Fatty acid biosynthesis: 41, 0
- Arginine and proline metabolism: 28, 0
- Cysteine and methionine metabolism: 25, 0
- Glycolysis / Gluconeogenesis: 24, 0
- Galactose metabolism: 20, 0
- Amino sugar and nucleotide sugar metabolism: 19, 0
- Starch and sucrose metabolism: 18, 0
- Pentose and glucuronate interconversions: 18, 0
- Phenylalanine, tyrosine and tryptophan biosynthesis: 18, 0
- Aminoacyl-tRNA biosynthesis: 18, 0
- Nicotinate and nicotinamide metabolism: 17, 0
- Alanine, aspartate and glutamate metabolism: 17, 0
- Glycine, serine and threonine metabolism: 17, 0
- One carbon pool by folate: 16, 0
- Terpenoid backbone biosynthesis: 16, 0
- Biosynthesis of 12-, 14- and 16-membered macrolides: 16, 0
- Lysine biosynthesis: 15, 0
- Folate biosynthesis: 15, 0
- Pantothenate and CoA biosynthesis: 14, 0
- Phenylalanine metabolism: 14, 0
- Glycerolipid metabolism: 14, 0
- Glycerophospholipid metabolism: 13, 0
- Pentose phosphate pathway: 13, 0
- Drug metabolism - other enzymes: 13, 0
- Thiamine metabolism: 12, 0
- Valine, leucine and isoleucine biosynthesis: 12, 0
- Steroid hormone biosynthesis: 12, 0
- Riboflavin metabolism: 11, 0
- Pyruvate metabolism: 10, 0
- Fructose and mannose metabolism: 10, 0
- Histidine metabolism: 10, 0
- Butanoate metabolism: 10, 0
- Glyoxylate and dicarboxylate metabolism: 9, 0
- Peptidoglycan biosynthesis: 8, 0
- Nitrogen metabolism: 7, 0
- Vitamin B6 metabolism: 6, 0
- Glutathione metabolism: 6, 0
- Citrate cycle (TCA cycle): 6, 0
- Streptomycin biosynthesis: 6, 0
- Ubiquinone and other terpenoid-quinone biosynthesis: 6, 0
- Propanoate metabolism: 6, 0
- Benzoate degradation: 6, 0
- Fatty Acid Degradation: 5, 0
- Ascorbate and aldarate metabolism: 5, 0
- Valine, leucine and isoleucine degradation: 5, 0
- Sphingolipid metabolism: 5, 0
- Cyanoamino acid metabolism: 5, 0
- Tryptophan metabolism: 5, 0
- Selenocompound metabolism: 5, 0
- Chloroalkane and chloroalkene degradation: 5, 0
- D-Glutamine and D-glutamate metabolism: 4, 0
- Lysine degradation: 4, 0
- beta-Alanine metabolism: 4, 0
- Primary bile acid biosynthesis: 4, 0
- D-Alanine metabolism: 3, 0
- Synthesis and degradation of ketone bodies: 3, 0
- Sulfur metabolism: 3, 0
- Methane metabolism: 3, 0
- Xylene degradation: 3, 0
- alpha-Linolenic acid metabolism: 3, 0
- Drug metabolism - cytochrome P450: 3, 0
- Carbon fixation in photosynthetic organisms: 2, 0
- Taurine and hypotaurine metabolism: 2, 0
- Biotin metabolism: 2, 0
- Inositol phosphate metabolism: 2, 0
- Phosphonate and phosphinate metabolism: 2, 0
- Tyrosine metabolism: 2, 0
- Phenylpropanoid biosynthesis: 2, 0
- Styrene degradation: 2, 0
- Aminobenzoate degradation: 2, 0
- Limonene and pinene degradation: 2, 0
- Naphthalene degradation: 2, 0
- Metabolism of xenobiotics by cytochrome P450: 2, 0
- adenosylcobalamin biosynthesis II (aerobic): 2, 0
- D-Arginine and D-ornithine metabolism: 2, 0
- superpathway of fatty acid biosynthesis II (plant): 2, 0
- (aminomethyl)phosphonate degradation: 1, 0
- pyruvate fermentation to acetate and lactate I: 1, 0
- glucose and glucose-1-phosphate degradation: 1, 0
- superpathway of chorismate metabolism: 1, 0
- S-methyl-5-thio-alpha-D-ribose 1-phosphate degradation II: 1, 0
- glycerol degradation V: 1, 0
- Fatty acid elongation: 1, 0
- superpathway of (Kdo)2-lipid A biosynthesis: 1, 0
- succinoglycan biosynthesis: 1, 0
- sedoheptulose bisphosphate bypass: 1, 0
- L-lysine biosynthesis I: 1, 0
- Retinol metabolism: 1, 0
- superpathway of seleno-compound metabolism: 1, 0
- lactose degradation II: 1, 0
- Chlorocyclohexane and chlorobenzene degradation: 1, 0
- poly(ribitol phosphate) wall teichoic acid biosynthesis I (B. subtilis): 1, 0
- acetyl-CoA fermentation to butanoate II: 1, 0
- Biosynthesis of ansamycins: 1, 0
- long-chain fatty acid activation: 1, 0
- N-Glycan biosynthesis: 1, 0
- S-adenosyl-L-methionine cycle I: 1, 0
- Ether lipid metabolism: 1, 0
- Lipopolysaccharide biosynthesis: 1, 0
- Glycosphingolipid biosynthesis - ganglio series: 1, 0
- Penicillin and cephalosporin biosynthesis: 1, 0
- Carotenoid biosynthesis: 1, 0
- UREA CYCLE: 1, 0
- vancomycin resistance I: 1, 0
- Biosynthesis of unsaturated fatty acids: 1, 0
- Lipoic acid metabolism: 1, 0
- enterobacterial common antigen biosynthesis: 1, 0
- superpathway of branched chain amino acid biosynthesis: 1, 0
- spermine and spermidine degradation I: 1, 0
- superpathway of phospholipid biosynthesis I (bacteria): 1, 0
- Flavone and flavonol biosynthesis: 1, 0
- sulfide oxidation III (persulfide dioxygenase): 1, 0
- ketogluconate metabolism: 1, 0
- ATP biosynthesis: 1, 0
- L-leucine degradation I: 1, 0

Biomass reaction Biomass_Bacteria: 54.613 H2O + 59.98 ATP + 0.001787 NAD + 4.5e-05 NADH + 0.000335 NADPH + 0.000112 NADP + 0.000168 CoA + 0.01128 NH3 + 0.000223 FAD + 0.000223 Pyridoxal phosphate + 0.000223 S-Adenosyl-L-methionine + 0.000279 Acetyl-CoA + 0.2557 L-Glutamate + 0.000223 Heme + 0.003008 Mn2+ + 0.5953 Glycine + 0.003008 Zn2+ + 0.4991 L-Alanine + 0.2091 GTP + 0.3334 L-Lysine + 0.2342 L-Aspartate + 0.000223 GSH + 0.00376 Sulfate + 0.2874 L-Arginine + 0.1298 CTP + 0.2557 L-Glutamine + 0.2097 L-Serine + 0.000223 TPP + 0.003008 Cu2+ + 0.1493 L-Methionine + 0.1401 UTP + 0.004512 Ca2+ + 0.05523 L-Tryptophan + 0.18 L-Phenylalanine + 0.134 L-Tyrosine + 3.1e-05 Malonyl-CoA + 9.8e-05 Succinyl-CoA + 0.08899 L-Cysteine + 0.000223 Tetrahydrofolate + 0.004512 Cl- + 0.4378 L-Leucine + 0.02481 dATP + 0.03327 Putrescine + 0.0921 L-Histidine + 0.000223 5-10-Methylenetetrahydrofolate + 0.2148 L-Proline + 0.2342 L-Asparagine + 0.003008 Co2+ + 0.4119 L-Valine + 0.2465 L-Threonine + 0.000223 10-Formyltetrahydrofolate + 0.000223 Chorismate + 0.000223 Riboflavin + 0.02561 dGTP + 0.007519 Mg + 0.006744 Spermidine + 0.2823 L-Isoleucine + 0.000223 5-Methyltetrahydrofolate + 0.02561 dCTP + 0.02481 TTP + 0.000223 Siroheme + 5.5e-05 Bactoprenyl diphosphate + 0.006767 Fe2+ + 0.006767 fe3 + 0.001345 two linked disacharide tripeptide murein units (uncrosslinked, middle of chain) + 0.000605 two disacharide linked murein units, tripeptide crosslinked tetrapeptide (A2pm->D-ala) (middle of chain) + 0.005381 two linked disacharide tetrapeptide murein units (uncrosslinked, middle of chain) + 0.005448 two disacharide linked murein units, tetrapeptide corsslinked tetrapeptide (A2pm->D-ala) (middle of chain) + 0.000673 three disacharide linked murein units (tetrapeptide crosslinked tetrapeptide (A2pm->D-ala) & tetrapeptide corsslinked tetrapeptide (A2pm->D-ala)) (middle of chain) => 59.81 ADP + 58.8062 Phosphate + 0.7498 PPi + 59.81 H+ + Biomass